Sulfur metabolism in Campylobacter jejuni subsp jejuni 110 21
Subsystem of AGORA2 Campylobacter jejuni subsp jejuni 110 21, a genome-scale metabolic model of Campylobacter jejuni subsp jejuni 110 21, version 2.01. It holds 5 reactions and 9 genes.

reaction | equation | compartment | EC | gene rule | PMID
S-Alkyl-L-cysteine S-oxide alkyl-sulfenate-lyase | S-Alkyl-L-cysteine S-oxide <-> 2-aminoacrylic acid + Alkyl sulfenate | cytosol | - | CJE3_RS07625 or CJE3_RS07630 or WP_002858365.1 | -
thiol-containing-reductant:hydroperoxide oxidoreductase | 2 Aryl thiol + Hydroperoxide <-> H2O + alcohol + Oxidized thiol-containing reductant (R-S-S-R) | cytosol | - | WP_002854561.1 | -
2-mercaptoethanesulfonate,acetoacetate:NADP+ oxidoreductase | Acetoacetate + Coenzyme M + NADP+ <-> CO2 + NADPH + 2-(2-Oxopropylthio)ethanesulfonate | cytosol | - | WP_002851648.1 | -
Thioredoxin reductase (EC 1.8.1.9) | H+ + NADPH + Oxidized thioredoxin <-> NADP+ + Reduced thioredoxin | cytosol | 1.8.1.9 | CJE3_RS03965 or CJE3_RS04795 | -
Thiosulfate thiol sulfurtransferase | 2 Reduced glutathione + thiosulfate(2-) <-> Oxidized glutathione + Hydrogen sulfide + Sulfite | cytosol | - | CJE3_RS07470 or WP_002858709.1 | -